bin6_SPAdes_re-assembly_contigs.fa_assembly.RAST.mdl (vicru93/Community-scale-metabolic-modelling-in-AD): Glycine, serine and threonine metabolism
Organism: an organism or community that the file does not name
15 reactions and 30 genes.
The model file names no subsystems; reactions are grouped by the subsystem or pathway that their identifiers have in BiGG, VMH, KEGG or MetaCyc, so a group may be only a fragment of its pathway.

1. ATP:L-aspartate 4-phosphotransferase (rxn00337_c0), EC 2.7.2.4
   ATP + L-Aspartate ⇌ ADP + 4-Phospho-L-aspartate  (cytosol)
   Genes: bin6_SPAdes_re-assembly_contigs.fa_assembly.RAST.CDS.939_mRNA and bin6_SPAdes_re-assembly_contigs.fa_assembly.RAST.CDS.939

2. L-Aspartate-4-semialdehyde:NADP+ oxidoreductase (phosphorylating) (rxn01643_c0), EC 1.2.1.11
   NADPH + H+ + 4-Phospho-L-aspartate → NADP + Phosphate + L-Aspartate4-semialdehyde  (cytosol)
   Genes: bin6_SPAdes_re-assembly_contigs.fa_assembly.RAST.CDS.3043_mRNA and bin6_SPAdes_re-assembly_contigs.fa_assembly.RAST.CDS.3043

3. Sarcosine:oxygen oxidoreductase (demethylating) (rxn00433_c0), EC 1.5.3.1
   H2O + O2 + Sarcosine → H2O2 + Glycine + Formaldehyde  (cytosol)
   Genes: bin6_SPAdes_re-assembly_contigs.fa_assembly.RAST.CDS.3317_mRNA and bin6_SPAdes_re-assembly_contigs.fa_assembly.RAST.CDS.3317

4. 5,10-Methylenetetrahydrofolate:glycine hydroxymethyltransferase (rxn00692_c0), EC 2.1.2.1
   H2O + Glycine + 5-10-Methylenetetrahydrofolate ⇌ L-Serine + Tetrahydrofolate  (cytosol)
   Genes: bin6_SPAdes_re-assembly_contigs.fa_assembly.RAST.CDS.2533 and bin6_SPAdes_re-assembly_contigs.fa_assembly.RAST.CDS.2533_mRNA

5. L-serine ammonia-lyase (rxn00165_c0), EC 4.3.1.19, 4.3.1.17
   L-Serine → NH3 + Pyruvate  (cytosol)
   Genes: bin6_SPAdes_re-assembly_contigs.fa_assembly.RAST.CDS.2600

6. S-aminomethyldihydrolipoylprotein:(6S)-tetrahydrofolate aminomethyltransferase (ammonia-forming) (rxn06600_c0), EC 2.1.2.10
   Tetrahydrofolate + S-Aminomethyldihydrolipoylprotein → NH3 + 5-10-Methylenetetrahydrofolate + Dihydrolipolprotein  (cytosol)
   Genes: bin6_SPAdes_re-assembly_contigs.fa_assembly.RAST.CDS.637 and bin6_SPAdes_re-assembly_contigs.fa_assembly.RAST.CDS.2786 and bin6_SPAdes_re-assembly_contigs.fa_assembly.RAST.CDS.2786_mRNA and bin6_SPAdes_re-assembly_contigs.fa_assembly.RAST.CDS.637_mRNA

7. dihydrolipoylprotein:NAD+ oxidoreductase (rxn06493_c0), EC 1.8.1.4
   NAD + Dihydrolipolprotein ⇌ NADH + H+ + Lipoylprotein  (cytosol)
   Genes: bin6_SPAdes_re-assembly_contigs.fa_assembly.RAST.CDS.1307

8. glycine:lipoylprotein oxidoreductase (decarboxylating and acceptor-aminomethylating) (rxn06377_c0), EC 1.4.4.2
   Glycine + H+ + Lipoylprotein → CO2 + S-Aminomethyldihydrolipoylprotein  (cytosol)
   Genes: bin6_SPAdes_re-assembly_contigs.fa_assembly.RAST.CDS.17_mRNA and bin6_SPAdes_re-assembly_contigs.fa_assembly.RAST.CDS.17

9. L-threonine acetaldehyde-lyase (glycine-forming) (rxn00541_c0), EC 4.1.2.5
   L-Threonine ⇌ Glycine + Acetaldehyde  (cytosol)
   Genes: bin6_SPAdes_re-assembly_contigs.fa_assembly.RAST.CDS.2207 and bin6_SPAdes_re-assembly_contigs.fa_assembly.RAST.CDS.2207_mRNA

10. L-Allothreonine acetaldehyde-lyase (rxn04142_c0), EC 4.1.2.5, 4.1.2.48, 4.1.2.49
   L-Allothreonine ⇌ Glycine + Acetaldehyde  (cytosol)
   Genes: bin6_SPAdes_re-assembly_contigs.fa_assembly.RAST.CDS.2207 and bin6_SPAdes_re-assembly_contigs.fa_assembly.RAST.CDS.2207_mRNA

11. Acetyl-CoA:glycine C-acetyltransferase (rxn00274_c0), EC 2.3.1.29
   Acetyl-CoA + Glycine → CoA + L-2-Amino-acetoacetate  (cytosol)
   Genes: bin6_SPAdes_re-assembly_contigs.fa_assembly.RAST.CDS.1263_mRNA and bin6_SPAdes_re-assembly_contigs.fa_assembly.RAST.CDS.1263 and bin6_SPAdes_re-assembly_contigs.fa_assembly.RAST.CDS.1604 and bin6_SPAdes_re-assembly_contigs.fa_assembly.RAST.CDS.1604_mRNA

12. L-Threonine:NAD+ oxidoreductase (rxn01068_c0), EC 1.1.1.103
   NAD + L-Threonine ⇌ NADH + H+ + L-2-Amino-acetoacetate  (cytosol)
   Genes: bin6_SPAdes_re-assembly_contigs.fa_assembly.RAST.CDS.1264

13. 3-Phospho-D-glycerate:NAD+ 2-oxidoreductase (rxn01101_c0), EC 1.1.1.95
   NAD + 3-Phosphoglycerate ⇌ NADH + H+ + 3-Phosphonooxypyruvate  (cytosol)
   Genes: bin6_SPAdes_re-assembly_contigs.fa_assembly.RAST.CDS.416_mRNA and bin6_SPAdes_re-assembly_contigs.fa_assembly.RAST.CDS.3304_mRNA and bin6_SPAdes_re-assembly_contigs.fa_assembly.RAST.CDS.3304 and bin6_SPAdes_re-assembly_contigs.fa_assembly.RAST.CDS.416

14. 3-Phosphoserine:2-oxoglutarate aminotransferase (rxn02914_c0), EC 2.6.1.52
   2-Oxoglutarate + phosphoserine ⇌ L-Glutamate + 3-Phosphonooxypyruvate  (cytosol)
   Genes: bin6_SPAdes_re-assembly_contigs.fa_assembly.RAST.CDS.415 and bin6_SPAdes_re-assembly_contigs.fa_assembly.RAST.CDS.415_mRNA

15. D-serine ammonia-lyase (rxn00166_c0), EC 4.3.1.18
   D-Serine → NH3 + Pyruvate  (cytosol)
   Genes: bin6_SPAdes_re-assembly_contigs.fa_assembly.RAST.CDS.1704

Genes: bin6_SPAdes_re-assembly_contigs.fa_assembly.RAST.CDS.2600, bin6_SPAdes_re-assembly_contigs.fa_assembly.RAST.CDS.1307, bin6_SPAdes_re-assembly_contigs.fa_assembly.RAST.CDS.939_mRNA, bin6_SPAdes_re-assembly_contigs.fa_assembly.RAST.CDS.939, bin6_SPAdes_re-assembly_contigs.fa_assembly.RAST.CDS.2533, bin6_SPAdes_re-assembly_contigs.fa_assembly.RAST.CDS.2533_mRNA, bin6_SPAdes_re-assembly_contigs.fa_assembly.RAST.CDS.3317_mRNA, bin6_SPAdes_re-assembly_contigs.fa_assembly.RAST.CDS.3317, bin6_SPAdes_re-assembly_contigs.fa_assembly.RAST.CDS.3043_mRNA, bin6_SPAdes_re-assembly_contigs.fa_assembly.RAST.CDS.3043, bin6_SPAdes_re-assembly_contigs.fa_assembly.RAST.CDS.17_mRNA, bin6_SPAdes_re-assembly_contigs.fa_assembly.RAST.CDS.17, bin6_SPAdes_re-assembly_contigs.fa_assembly.RAST.CDS.416_mRNA, bin6_SPAdes_re-assembly_contigs.fa_assembly.RAST.CDS.3304_mRNA, bin6_SPAdes_re-assembly_contigs.fa_assembly.RAST.CDS.3304, bin6_SPAdes_re-assembly_contigs.fa_assembly.RAST.CDS.416, bin6_SPAdes_re-assembly_contigs.fa_assembly.RAST.CDS.637, bin6_SPAdes_re-assembly_contigs.fa_assembly.RAST.CDS.2786, bin6_SPAdes_re-assembly_contigs.fa_assembly.RAST.CDS.2786_mRNA, bin6_SPAdes_re-assembly_contigs.fa_assembly.RAST.CDS.637_mRNA, bin6_SPAdes_re-assembly_contigs.fa_assembly.RAST.CDS.1264, bin6_SPAdes_re-assembly_contigs.fa_assembly.RAST.CDS.1704, bin6_SPAdes_re-assembly_contigs.fa_assembly.RAST.CDS.2207, bin6_SPAdes_re-assembly_contigs.fa_assembly.RAST.CDS.2207_mRNA, bin6_SPAdes_re-assembly_contigs.fa_assembly.RAST.CDS.1263_mRNA, bin6_SPAdes_re-assembly_contigs.fa_assembly.RAST.CDS.1263, bin6_SPAdes_re-assembly_contigs.fa_assembly.RAST.CDS.1604, bin6_SPAdes_re-assembly_contigs.fa_assembly.RAST.CDS.1604_mRNA, bin6_SPAdes_re-assembly_contigs.fa_assembly.RAST.CDS.415, bin6_SPAdes_re-assembly_contigs.fa_assembly.RAST.CDS.415_mRNA